Transport, Outer Membrane in an organism or community that the file does not name
Subsystem of SRR9205804.asm1 (Gibbons-Lab/2021_microbiome_course_data), a genome-scale metabolic model of an organism or community that the file does not name. It holds 23 reactions and 7 genes.
The model file names no subsystems; reactions are grouped by the subsystem or pathway that their identifiers have in BiGG, VMH, KEGG or MetaCyc, so a group may be only a fragment of its pathway.

reaction | equation | compartment | EC | gene rule | PMID
14GLUCANtexi: 1,4-alpha-D-glucan transport via diffusion (extracellular to periplasm) irreversible | 1,4-alpha-D-glucan [extracellular space] -> 1,4-alpha-D-glucan [periplasm] | several | 2.4.1.161 | - | -
APCtex: Ampicilin transport  extracellular | Ampicillin [extracellular space] <-> Ampicillin [periplasm] | several | - | - | -
CARNtex: L Carnosine transport via diffusion  extracellular to periplasm | L-Carnosine [extracellular space] <-> L-Carnosine [periplasm] | several | - | - | -
CMtpp: Chloramphenicol transport via TolC system | Chloramphenicol [periplasm] + H+ [periplasm] -> Chloramphenicol [extracellular space] + H+ [cytosol] | several | - | k141_16_64 or (k141_35_47 and k141_38_71) or (k141_35_45 and k141_38_71 and k141_84_120) | -
DADNtex: Deoxyadenosine transport via diffusion (extracellular to periplasm) | Deoxyadenosine [extracellular space] <-> Deoxyadenosine [periplasm] | several | - | - | -
DCYTtex: Deoxycytidine transport via diffusion (extracellular to periplasm) | Deoxycytidine [extracellular space] <-> Deoxycytidine [periplasm] | several | - | - | -
DOXRBCNtpp: Doxorubicin transport via TolC system | Doxorubicin [periplasm] + H+ [periplasm] -> Doxorubicin [extracellular space] + H+ [cytosol] | several | - | k141_35_47 and k141_38_71 | -
DURItex: Deoxyuridine transport via diffusion (extracellular to periplasm) | Deoxyuridine [extracellular space] <-> Deoxyuridine [periplasm] | several | - | - | -
FE3DCITtonex: Ferric-dicitrate transport via ton system (extracellular) | Fe(III)dicitrate [extracellular space] + H+ [periplasm] -> Fe(III)dicitrate [periplasm] + H+ [cytosol] | several | - | k141_32_8 | -
FEENTERtonex: Fe-enterobactin transport via ton system (extracellular) | Fe-enterobactin [extracellular space] + H+ [periplasm] -> Fe-enterobactin [periplasm] + H+ [cytosol] | several | - | k141_32_8 | -
FUSAtpp: Fusidic acid transport via TolC system | Fusidic acid [periplasm] + H+ [periplasm] -> Fusidic acid [extracellular space] + H+ [cytosol] | several | - | k141_35_47 and k141_38_71 | -
INStex: Inosine transport via diffusion (extracellular to periplasm) | Inosine [extracellular space] <-> Inosine [periplasm] | several | - | - | -
M_Xylt1: M xylene  outer membrane porin transport | M-Xylene [extracellular space] <-> M-Xylene [periplasm] | several | - | - | -
PHEMEtonex: Heme ton dependend transport system  extracellular to periplasm | H+ [periplasm] + Protoheme [extracellular space] -> H+ [cytosol] + Protoheme [periplasm] | several | - | k141_46_31 | -
PTAtex: Pentanoate transport via diffusion (extracellular to periplasm) | Pentanoate [extracellular space] <-> Pentanoate [periplasm] | several | - | - | -
P_Xylt1: P xylene  outer membrane porin transport | P-methyltoluene [extracellular space] <-> P-methyltoluene [periplasm] | several | - | - | -
RHA50tex: R 3 Hydroxy acid transport diffusion C50  extracellular to periplasm | 3 Hydroxypentanoic acid [periplasm] <-> 3 Hydroxypentanoic acid [extracellular space] | several | - | - | -
SALCHS4FEtonex: Salmochelin S4 Fe III transport via ton system extracellular | H+ [periplasm] + Salmochelin-S4-Fe-III [extracellular space] -> H+ [cytosol] + Salmochelin-S4-Fe-III [periplasm] | several | - | k141_46_31 | -
TNTtex: Trinitrotoluene transport via diffusion  extracellular to periplasm  irreversible | 2 4 6 Trinitrotoluene [extracellular space] -> 2 4 6 Trinitrotoluene [periplasm] | several | - | - | -
TOLtex: Toluene  outer membrane porin transport | Toluene [extracellular space] <-> Toluene [periplasm] | several | - | - | -
TTRCYCtpp: Tetracycline transport via TolC system | H+ [periplasm] + Tetracycline [periplasm] -> H+ [cytosol] + Tetracycline [extracellular space] | several | - | k141_16_64 or (k141_35_47 and k141_38_71) or (k141_35_45 and k141_38_71 and k141_84_120) | -
NOVBCNtex: Novobiocin transport via diffusion (extracellular to periplasm) | Novobiocin [extracellular space] <-> Novobiocin [periplasm] | several | - | none (spontaneous) | -
NOVBCNtpp: Novobiocin transport via TolC system | H+ [periplasm] + Novobiocin [periplasm] -> H+ [cytosol] + Novobiocin [extracellular space] | several | - | k141_35_47 and k141_38_71 | -

Genes: k141_16_64, k141_35_47, k141_38_71, k141_35_45, k141_84_120, k141_32_8, k141_46_31